adenosylcobalamin biosynthesis II (aerobic) in Streptomyces albidoflavus
Subsystem of 1886.0 (lanl/friendlyNets), a genome-scale metabolic model of Streptomyces albidoflavus. It holds 3 reactions and 3 genes.
The model file names no subsystems; reactions are grouped by the subsystem or pathway that their identifiers have in BiGG, VMH, KEGG or MetaCyc, so a group may be only a fragment of its pathway.

- S-Adenosyl-L-methionine + UroporphyrinogenIII <-> Precorrin 1 + S-Adenosyl-homocysteine + H+ in the cytosol. S-adenosyl-L-methionine:uroporphyrinogen-III C-methyltransferase (EC 2.1.1.107), encoded by QXQ23767.1 or QXQ25386.1.
- S-Adenosyl-L-methionine + Precorrin 1 <-> S-Adenosyl-homocysteine + Precorrin 2 in the cytosol. S-adenosyl-L-methionine:precorrin-1 C-methyltransferase (EC 2.1.1.107), encoded by QXQ23767.1 or QXQ25386.1.
- O2 + FMNH2 <-> dialurate + H+ + D-Erythrose4-phosphate + Dimethylbenzimidazole in the cytosol. rxn41287_c0 (EC 1.13.11.79), encoded by QXQ23768.1 or QXQ23768.1.